Citrate cycle (TCA cycle) - Mycolicibacterium gilvum Spyr1
KEGG pathway msp00020
Organism: Mycolicibacterium gilvum Spyr1 (Prokaryotes > Bacteria > Actinomycetota > Mycolicibacterium)
Genes are placed on KEGG's reference pathway by orthology. The organism may not use every step.
Class: Metabolism > Carbohydrate metabolism

[Citrate cycle (TCA cycle, Krebs cycle) (module M00009, complete in this genome)]
(1) Acetyl-CoA + Oxaloacetate <=> Citrate. Citrate + CoA <=> Acetyl-CoA + H2O + Oxaloacetate (R00351, EC 2.3.3.1). Catalysed by citrate synthase: Mspyr1_11120, Mspyr1_11150.
(2) Citrate <=> Isocitrate. Citrate <=> cis-Aconitate + H2O (R01325, EC 4.2.1.3). Catalysed by aconitate hydratase: Mspyr1_30110. Then: Isocitrate <=> cis-Aconitate + H2O (R01900, EC 4.2.1.3). Catalysed by aconitate hydratase: Mspyr1_30110. Alternatively: Citrate <=> Isocitrate (R01324, EC 4.2.1.3). Catalysed by aconitate hydratase: Mspyr1_30110.
(3) Isocitrate => 2-Oxoglutarate. Isocitrate + NADP+ <=> Oxalosuccinate + NADPH + H+ (R01899, EC 1.1.1.42). Catalysed by isocitrate dehydrogenase: Mspyr1_27920. Then: Oxalosuccinate <=> 2-Oxoglutarate + CO2 (R00268, EC 1.1.1.42). Catalysed by isocitrate dehydrogenase: Mspyr1_27920. Alternatively: Isocitrate + NADP+ <=> 2-Oxoglutarate + CO2 + NADPH + H+ (R00267, EC 1.1.1.42). Catalysed by isocitrate dehydrogenase: Mspyr1_27920.
(4) 2-Oxoglutarate + Enzyme N6-(lipoyl)lysine => [Dihydrolipoyllysine-residue succinyltransferase] S-succinyldihydrolipoyllysine. 2-Oxoglutarate + Thiamin diphosphate <=> 3-Carboxy-1-hydroxypropyl-ThPP + CO2 (R00621, EC 1.2.4.2). Catalysed by multifunctional 2-oxoglutarate metabolism enzyme: Mspyr1_16500. Then: 3-Carboxy-1-hydroxypropyl-ThPP + Enzyme N6-(lipoyl)lysine <=> [Dihydrolipoyllysine-residue succinyltransferase] S-succinyldihydrolipoyllysine + Thiamin diphosphate (R03316, EC 1.2.4.2). Catalysed by multifunctional 2-oxoglutarate metabolism enzyme: Mspyr1_16500. Alternatively: 2-Oxoglutarate + Enzyme N6-(lipoyl)lysine <=> [Dihydrolipoyllysine-residue succinyltransferase] S-succinyldihydrolipoyllysine + CO2 (R01700, EC 1.2.4.2). Catalysed by multifunctional 2-oxoglutarate metabolism enzyme: Mspyr1_16500.
(5) [Dihydrolipoyllysine-residue succinyltransferase] S-succinyldihydrolipoyllysine <=> Succinyl-CoA + Enzyme N6-(dihydrolipoyl)lysine. Succinyl-CoA + Enzyme N6-(dihydrolipoyl)lysine <=> CoA + [Dihydrolipoyllysine-residue succinyltransferase] S-succinyldihydrolipoyllysine (R02570, EC 2.3.1.61). Catalysed by multifunctional 2-oxoglutarate metabolism enzyme: Mspyr1_16500.
(6) Enzyme N6-(dihydrolipoyl)lysine <=> Enzyme N6-(lipoyl)lysine. Enzyme N6-(dihydrolipoyl)lysine + NAD+ <=> Enzyme N6-(lipoyl)lysine + NADH + H+ (R07618, EC 1.8.1.4). Catalysed by dihydrolipoyl dehydrogenase: Mspyr1_06690.
  Alternative to steps 4-5: 2-Oxoglutarate <=> Succinyl-CoA. 2 Reduced ferredoxin + Succinyl-CoA + CO2 + 2 H+ <=> 2 Oxidized ferredoxin + 2-Oxoglutarate + CoA (R01197, EC 1.2.7.11, 1.2.7.3). Catalysed by 2-oxoglutarate/2-oxoacid ferredoxin oxidoreductase subunit alpha: Mspyr1_20510; 2-oxoglutarate/2-oxoacid ferredoxin oxidoreductase subunit beta: Mspyr1_20520.
(7) Succinyl-CoA <=> Succinate. ATP + Succinate + CoA <=> ADP + Orthophosphate + Succinyl-CoA (R00405, EC 6.2.1.5). Catalysed by succinyl-CoA synthetase alpha subunit: Mspyr1_12660; succinyl-CoA synthetase beta subunit: Mspyr1_12650.
(8) Succinate <=> Fumarate. Quinone + Succinate <=> Hydroquinone + Fumarate (R02164, EC 1.3.5.1). Catalysed by succinate dehydrogenase flavoprotein subunit: Mspyr1_42560, Mspyr1_03620, Mspyr1_01550; succinate dehydrogenase iron-sulfur subunit: Mspyr1_42570, Mspyr1_03610; succinate dehydrogenase cytochrome b subunit: Mspyr1_42540; succinate dehydrogenase membrane anchor subunit: Mspyr1_42550.
(9) Fumarate <=> (S)-Malate. (S)-Malate <=> Fumarate + H2O (R01082, EC 4.2.1.2). Catalysed by fumarate hydratase, class II: Mspyr1_14890.
(10) (S)-Malate => Oxaloacetate. (S)-Malate + NAD+ <=> Oxaloacetate + NADH + H+ (R00342, EC 1.1.1.37). Catalysed by malate dehydrogenase: Mspyr1_26700. Alternatively: (S)-Malate + Quinone <=> Oxaloacetate + Hydroquinone (R00361, EC 1.1.5.4). Catalysed by malate dehydrogenase (quinone): Mspyr1_33970.

[Pyruvate oxidation, pyruvate => acetyl-CoA (module M00307, complete in this genome)]
(1) Pyruvate + Thiamin diphosphate => 2-(alpha-Hydroxyethyl)thiamine diphosphate. Pyruvate + Thiamin diphosphate <=> 2-(alpha-Hydroxyethyl)thiamine diphosphate + CO2 (R00014, EC 1.2.4.1). Catalysed by pyruvate dehydrogenase E1 component: Mspyr1_22210.
(2) 2-(alpha-Hydroxyethyl)thiamine diphosphate + Enzyme N6-(lipoyl)lysine <=> [Dihydrolipoyllysine-residue acetyltransferase] S-acetyldihydrolipoyllysine + Thiamin diphosphate (R03270, EC 1.2.4.1). Catalysed by pyruvate dehydrogenase E1 component: Mspyr1_22210.
(3) [Dihydrolipoyllysine-residue acetyltransferase] S-acetyldihydrolipoyllysine <=> Acetyl-CoA + Enzyme N6-(dihydrolipoyl)lysine. Acetyl-CoA + Enzyme N6-(dihydrolipoyl)lysine <=> CoA + [Dihydrolipoyllysine-residue acetyltransferase] S-acetyldihydrolipoyllysine (R02569, EC 2.3.1.12). Catalysed by pyruvate dehydrogenase E2 component (dihydrolipoyllysine-residue acetyltransferase): Mspyr1_22670.
  Alternative to steps 1-3: Pyruvate => Acetyl-CoA. Pyruvate + CoA + NAD+ <=> Acetyl-CoA + CO2 + NADH + H+ (R00209, EC 1.2.1.104). Catalysed by pyruvate dehydrogenase E1 component: Mspyr1_22210; dihydrolipoyl dehydrogenase: Mspyr1_06690; pyruvate dehydrogenase E2 component (dihydrolipoyllysine-residue acetyltransferase): Mspyr1_22670. Alternatively: 2 Reduced ferredoxin + Acetyl-CoA + CO2 + 2 H+ <=> 2 Oxidized ferredoxin + Pyruvate + CoA (R01196, EC 1.2.7.11). Catalysed by 2-oxoglutarate/2-oxoacid ferredoxin oxidoreductase subunit alpha: Mspyr1_20510; 2-oxoglutarate/2-oxoacid ferredoxin oxidoreductase subunit beta: Mspyr1_20520.
(4) Enzyme N6-(dihydrolipoyl)lysine <=> Enzyme N6-(lipoyl)lysine. Reaction R07618 (Mspyr1_06690), as in step 6 of module M00009.

[Further reactions]
  Oxaloacetate => Phosphoenolpyruvate. GTP + Oxaloacetate <=> GDP + Phosphoenolpyruvate + CO2 (R00431, EC 4.1.1.32). Catalysed by phosphoenolpyruvate carboxykinase (GTP): Mspyr1_03040.
  Oxaloacetate => Phosphoenolpyruvate. ITP + Oxaloacetate <=> IDP + Phosphoenolpyruvate + CO2 (R00726, EC 4.1.1.32). Catalysed by phosphoenolpyruvate carboxykinase (GTP): Mspyr1_03040.
  Pyruvate => Oxaloacetate. ATP + Pyruvate + HCO3- <=> ADP + Orthophosphate + Oxaloacetate (R00344, EC 6.4.1.1). Catalysed by pyruvate carboxylase: Mspyr1_35410.

[Modules complete in this genome]
  Citrate cycle, first carbon oxidation, oxaloacetate => 2-oxoglutarate (M00010)
  Citrate cycle, second carbon oxidation, 2-oxoglutarate => oxaloacetate (M00011)
  Gluconeogenesis, oxaloacetate => fructose-6P (M00003)
  Citrate cycle (TCA cycle, Krebs cycle) (M00009)
  Pyruvate oxidation, pyruvate => acetyl-CoA (M00307)
